One subsystem of YT_bin_42_pep (JianfengLiu1/Biohydrogen_GEMs_iMeta), a genome-scale metabolic model of an organism or community that the file does not name: 3 reactions and 1 gene.
The model file names no subsystems; reactions are grouped by the subsystem or pathway that their identifiers have in BiGG, VMH, KEGG or MetaCyc, so a group may be only a fragment of its pathway.

1. Cellulose synthase  UDP forming
   H2O [cytosol] + 4 UDPglucose [cytosol] => Cellulose (n=4 repeating units) [periplasm] + 4 H+ [cytosol] + 4 UDP [cytosol]

2. Endo 1 4 D glucanase cellolose
   Cellulose (n=4 repeating units) + H2O => 2 Cellobiose  (periplasm)

3. Beta glucosidase  periplasmic
   Cellobiose + H2O => 2 D-Glucose  (periplasm)
   Genes: YT_bin_42_GM000381

Subsystem: Cell Envelope Biosynthesis, Cellulose Metabolism